Purine metabolism in Plasmodium falciparum 3D7
Subsystem of pfal_GV (Chenmengpin/computational-biology), a genome-scale metabolic model of Plasmodium falciparum 3D7. It holds 38 reactions and 20 genes.

- Adenosine + H+ + H2O -> Inosine + Ammonium in the cytosol. Adenosine deaminase (EC 3.5.4.4), encoded by ADA [PF3D7_1029600].
- Inosine + Phosphate <-> Hypoxanthine + alpha-D-Ribose1-phosphate in the cytosol. purine-nucleoside phosphorylase (Inosine) (EC 2.4.2.1, 2.4.2.15), encoded by PNP [PF3D7_0513300].
- Hypoxanthine + 5-Phospho-alpha-D-ribose1-diphosphate -> IMP + Diphosphate in the cytosol. hypoxanthine phosphoribosyltransferase (Hypoxanthine), encoded by HGPRT [PF3D7_1012400].
- H2O + IMP -> Inosine + Phosphate in the cytosol. 5'-nucleotidase (IMP) (EC 3.1.3.5, 3.1.3.99), encoded by ISN1 [PF3D7_1206100].
- 5-Methylthioinosine + Phosphate <-> 5-Methylthio-5-deoxy-D-ribose1-phosphate + Hypoxanthine in the cytosol. purine-nucleoside phosphorylase (5MTI) (EC 2.4.2.1), encoded by PNP [PF3D7_0513300].
- Deoxyinosine + Phosphate <-> 2-Deoxy-D-ribose1-phosphate + Hypoxanthine in the cytosol. purine-nucleoside phosphorylase (EC 2.4.2.1, 2.4.2.4), encoded by PNP [PF3D7_0513300].
- Deoxyguanosine + Phosphate <-> 2-Deoxy-D-ribose1-phosphate + Guanine in the cytosol. purine-nucleoside phosphorylase (Deoxyguanosine) (EC 2.4.2.1, 2.4.2.4), encoded by PNP [PF3D7_0513300].
- Deoxyadenosine + Phosphate <-> 2-Deoxy-D-ribose1-phosphate + Adenine in the cytosol. purine-nucleoside phosphorylase (EC 2.4.2.1), encoded by PNP [PF3D7_0513300].
- Guanine + 5-Phospho-alpha-D-ribose1-diphosphate -> GMP + Diphosphate in the cytosol. guanine phosphoribosyltransferase, encoded by HGPRT [PF3D7_1012400].
- ATP + GMP <-> ADP + GDP in the cytosol. guanylate kinase (GMP:ATP) (EC 2.7.4.8), encoded by PF3D7_0928900 or TMK [PF3D7_1251300].
- GMP + H2O -> Guanosine + Phosphate in the cytosol. 5'-nucleotidase (GMP) (EC 3.1.3.5), encoded by ISN1 [PF3D7_1206100].
- Guanosine + Phosphate <-> Guanine + alpha-D-Ribose1-phosphate in the cytosol. purine-nucleoside phosphorylase (Guanosine) (EC 2.4.2.1, 2.4.2.15), encoded by PNP [PF3D7_0513300].
- Phosphate + Uridine <-> alpha-D-Ribose1-phosphate + Uracil in the cytosol. pyrimidine-nucleoside phosphorylase (uracil) (EC 2.4.2.2, 2.4.2.3), encoded by PNP [PF3D7_0513300].
- Deoxyadenosine + H+ + H2O -> Deoxyinosine + Ammonium in the cytosol. Deoxyadenosine deaminase (EC 3.5.4.4), encoded by ADA [PF3D7_1029600].
- GTP -> 3,5-CyclicGMP + Diphosphate in the cytosol. guanylate cyclase (EC 4.6.1.1, 4.6.1.2), encoded by GCbeta [PF3D7_1360500] or GCalpha [PF3D7_1138400].
- 3,5-CyclicGMP + H2O -> GMP + H+ in the cytosol. 3',5'-cyclic-nucleotide phosphodiesterase (EC 3.1.4.17, 3.1.4.35), encoded by PDEgamma [PF3D7_1321600] or PDEdelta [PF3D7_1470500] or PDEbeta [PF3D7_1321500] or PF3D7_1239000 or PDEalpha [PF3D7_1209500].
- 5-Methylthioadenosine + H+ + H2O -> 5-Methylthioinosine + Ammonium in the cytosol. methylthioadenosine deaminase, encoded by ADA [PF3D7_1029600].
- GDP + H2O -> GMP + H+ + Phosphate in the cytosol. nucleoside-diphosphatase (GDP) (EC 3.6.1.42, 3.6.1.5, 3.6.1.6), encoded by PF3D7_1322000 or PF3D7_1349100.
- ATP + GDP <-> ADP + GTP in the cytosol. nucleoside-diphosphate kinase (ATP:GDP) (EC 2.7.4.6), encoded by PF3D7_0605600 or NDK [PF3D7_1366500].
- ATP + UDP <-> ADP + UTP in the cytosol. nucleoside-diphosphate kinase (ATP:UDP) (EC 2.7.4.6), encoded by NDK [PF3D7_1366500] or PF3D7_0605600.
- ATP + CDP <-> ADP + CTP in the cytosol. nucleoside-diphosphate kinase (ATP:CDP) (EC 2.7.4.6), encoded by NDK [PF3D7_1366500] or PF3D7_0605600.
- ATP + dTDP <-> ADP + dTTP in the cytosol. nucleoside-diphosphate kinase (ATP:dTDP) (EC 2.7.4.6), encoded by NDK [PF3D7_1366500] or PF3D7_0605600.
- ATP + dCDP <-> ADP + dCTP in the cytosol. nucleoside-diphosphate kinase (ATP:dCDP) (EC 2.7.4.6), encoded by NDK [PF3D7_1366500] or PF3D7_0605600.
- ATP + dADP <-> ADP + dATP in the cytosol. nucleoside-diphosphate kinase (ATP:dADP) (EC 2.7.4.6), encoded by NDK [PF3D7_1366500] or PF3D7_0605600.
- cAMP + H2O -> AMP + H+ in the cytosol. 3',5'-cyclic-nucleotide phosphodiesterase (EC 3.1.4.17, 3.1.4.53), encoded by PDEgamma [PF3D7_1321600] or PDEdelta [PF3D7_1470500] or PDEbeta [PF3D7_1321500] or PF3D7_1239000.
- 3,5-CyclicdAMP + H2O -> dAMP + H+ in the cytosol. 3',5'-cyclic-nucleotide phosphodiesterase (EC 3.1.4.17), encoded by PDEgamma [PF3D7_1321600] or PDEdelta [PF3D7_1470500] or PDEbeta [PF3D7_1321500] or PF3D7_1239000.
- 3,5-CyclicIMP + H2O -> H+ + IMP in the cytosol. 3',5'-cyclic-nucleotide phosphodiesterase, encoded by PDEgamma [PF3D7_1321600] or PDEdelta [PF3D7_1470500] or PDEbeta [PF3D7_1321500] or PF3D7_1239000.
- 3,5-CyclicCMP + H2O -> CMP + H+ in the cytosol. 3',5'-cyclic-nucleotide phosphodiesterase, encoded by PDEgamma [PF3D7_1321600] or PDEdelta [PF3D7_1470500] or PDEbeta [PF3D7_1321500] or PF3D7_1239000.
- H2O + Diphosphate -> H+ + 2 Phosphate in the cytosol. inorganic diphosphatase (EC 3.6.1.25), encoded by PPase [PF3D7_0316300] or VP2 [PF3D7_1235200] or VP1 [PF3D7_1456800].
- H2O + Diphosphate -> H+ + 2 Phosphate in the apicoplast. inorganic diphosphatase, encoded by PPase [PF3D7_0316300] or VP2 [PF3D7_1235200] or VP1 [PF3D7_1456800].
- H2O + Diphosphate -> H+ + 2 Phosphate in the mitochondria. inorganic diphosphatase (EC 3.6.1.1), encoded by PPase [PF3D7_0316300] or VP2 [PF3D7_1235200] or VP1 [PF3D7_1456800].
- ATP + dUDP <-> ADP + dUTP in the cytosol. nucleoside-diphosphate kinase (EC 2.7.4.6), encoded by PF3D7_0605600 or NDK [PF3D7_1366500].
- Xanthine + 5-Phospho-alpha-D-ribose1-diphosphate -> Diphosphate + Xanthosine5-phosphate in the cytosol. hypoxanthine phosphoribosyltransferase, encoded by HGPRT [PF3D7_1012400].
- cyclicadenosinediphosphateribose(cADPR) + H2O -> ADPriboseoracyclicADPR in the cytosol. CADPR, no gene assigned.
- ADPriboseoracyclicADPR + H2O -> AMP + 2 H+ + alpha-D-Ribose5-phosphate in the cytosol. ADP-ribose diphosphatase or ADPRibase-Mn 3.6.1.53, no gene assigned.
- ATP + dGMP <-> ADP + dGDP in the cytosol. deoxyguanylate kinase (dGMP:ATP) (EC 2.7.4.12, 2.7.4.13, 2.7.4.8), encoded by PF3D7_0928900 or TMK [PF3D7_1251300].
- dGDP + H2O -> dGMP + H+ + Phosphate in the cytosol. nucleoside-diphosphatase (dGDP) (EC 3.1.3.5, 3.6.1.6), encoded by PF3D7_1322000 or PF3D7_1349100.
- ATP + dGDP <-> ADP + dGTP in the cytosol. nucleoside-diphosphate kinase (ATP:dGDP) (EC 2.7.4.6), encoded by NDK [PF3D7_1366500] or PF3D7_0605600.

Genes: ADA, PF3D7_0928900, TMK, GCbeta, GCalpha, HGPRT, PF3D7_1322000, PF3D7_1349100, PF3D7_0605600, NDK, ISN1, PDEgamma, PDEdelta, PDEbeta, PF3D7_1239000, PDEalpha, PPase, VP2, VP1, PNP